One subsystem of Burkholderia.gladioli_16_model (LanCong07/maize), a genome-scale metabolic model of Burkholderia gladioli: 29 reactions and 3 genes.
The model file names no subsystems; reactions are grouped by the subsystem or pathway that their identifiers have in BiGG, VMH, KEGG or MetaCyc, so a group may be only a fragment of its pathway.

1. 2 4 dienoyl CoA reductase
   2 trans 4 cis decadienoyl CoA + H+ + NADPH → Trans-Dec-2-enoyl-CoA + NADP+  (cytosol)
   Genes: bin1_fa_36

2. Fatty acid  CoA ligase  Phenyl decanoate transport via vectoral Co A coupling
   ATP [cytosol] + CoA [cytosol] + H+ [periplasm] + 10 Phenyldecanoic acid [periplasm] → AMP [cytosol] + H+ [cytosol] + Phenyl Decanoyl CoA Phe C100CoA [cytosol] + Diphosphate [cytosol]

3. Acyl CoA dehydrogenase  Phenyldecanoyl CoA
   FAD + Phenyl Decanoyl CoA Phe C100CoA + 2 H+ ⇌ FADH2 + Phenyl deca 2 enoyl CoA  (cytosol)
   Genes: bin1_fa_81

4. Fatty acid  CoA ligase  Phenyl nonanoate transport via vectoral Co A coupling
   ATP [cytosol] + CoA [cytosol] + H+ [periplasm] + 9 Phenylnonanoic acid [periplasm] → AMP [cytosol] + H+ [cytosol] + Phenyl nonanoyl CoA Phe C90CoA [cytosol] + Diphosphate [cytosol]

5. Acyl CoA dehydrogenase  Phenylnonanoyl CoA
   FAD + Phenyl nonanoyl CoA Phe C90CoA + 2 H+ ⇌ FADH2 + Phenyl nona 2 enoyl CoA  (cytosol)
   Genes: bin1_fa_81

6. Acetyl CoA C acyltransferase  3 oxophenyldecanoyl CoA
   3 Oxophenyldecanoyl CoA + CoA → Acetyl-CoA + Phenyl Octanoyl CoA Phe C80CoA  (cytosol)

7. Fatty acid synthase  n C80   lumped reaction, EC 2.3.1.85
   Acetyl-CoA + 8 H+ + 3 Malonyl CoA + 6 NADPH → 3 CO2 + 4 CoA + 2 H2O + 6 NADP+ + Octanoate (n-C8:0)  (cytosol)
   Genes: bin1_fa_33

8. Fatty acid synthase  n C100, EC 2.3.1.85
   3 H+ + Malonyl CoA + 2 NADPH + Octanoate (n-C8:0) → CO2 + CoA + Decanoate (n-C10:0) + H2O + 2 NADP+  (cytosol)
   Genes: bin1_fa_33

9. Fatty acid synthase  n C120, EC 2.3.1.85
   Decanoate (n-C10:0) + 3 H+ + Malonyl CoA + 2 NADPH → CO2 + CoA + Dodecanoate (n-C12:0) + H2O + 2 NADP+  (cytosol)
   Genes: bin1_fa_33

10. Fatty acid synthase  n C140, EC 2.3.1.85
   Dodecanoate (n-C12:0) + 3 H+ + Malonyl CoA + 2 NADPH → CO2 + CoA + H2O + 2 NADP+ + Tetradecanoate (n-C14:0)  (cytosol)
   Genes: bin1_fa_33

11. Fatty acid synthase  n C160, EC 2.3.1.85
   3 H+ + Malonyl CoA + 2 NADPH + Tetradecanoate (n-C14:0) → CO2 + CoA + H2O + Hexadecanoate (n-C16:0) + 2 NADP+  (cytosol)
   Genes: bin1_fa_33

12. Fatty acid synthase  n C180, EC 2.3.1.85
   3 H+ + Hexadecanoate (n-C16:0) + Malonyl CoA + 2 NADPH → CO2 + CoA + H2O + 2 NADP+ + Octadecanoate (n-C18:0)  (cytosol)
   Genes: bin1_fa_33

13. Fatty acid oxidation (octadecanoate)
   ATP + 9 CoA + 8 FAD + 8 H2O + 8 NAD+ + Octadecanoate (n-C18:0) → 9 Acetyl-CoA + AMP + 8 FADH2 + 8 H+ + 8 NADH + Diphosphate  (cytosol)

14. Fatty acid synthase  n C181
   4 H+ + Hexadecanoate (n-C16:0) + Malonyl CoA + 3 NADPH + O2 → CO2 + CoA + 3 H2O + 3 NADP+ + Octadecenoate (n-C18:1)  (cytosol)
   Genes: bin1_fa_33

15. FAO10
   ATP + 9 CoA + 7 FAD + 8 H2O + 8 NAD+ + Octadecenoate (n-C18:1) → 9 Acetyl-CoA + AMP + 7 FADH2 + 8 H+ + 8 NADH + Diphosphate  (cytosol)

16. Fatty acid synthase  n C161
   4 H+ + Malonyl CoA + 3 NADPH + O2 + Tetradecanoate (n-C14:0) → CO2 + CoA + 3 H2O + Hexadecenoate (n-C16:1) + 3 NADP+  (cytosol)
   Genes: bin1_fa_33

17. FAO11
   ATP + 8 CoA + 6 FAD + 7 H2O + Hexadecenoate (n-C16:1) + 7 NAD+ → 8 Acetyl-CoA + AMP + 6 FADH2 + 7 H+ + 7 NADH + Diphosphate  (cytosol)

18. Acyl CoA dehydrogenase  Phenyloctanoyl CoA
   FAD + Phenyl Octanoyl CoA Phe C80CoA + 2 H+ ⇌ FADH2 + Phenyl octa 2 enoyl CoA  (cytosol)
   Genes: bin1_fa_81

19. Acetyl CoA C acyltransferase  3 oxophenylnonanoyl CoA
   3 Oxophenylnonanoyl CoA + CoA → Acetyl-CoA + Phenyl Heptanoyl CoA Phe C70CoA  (cytosol)

20. Acyl CoA dehydrogenase  Phenylheptanoyl CoA
   FAD + Phenyl Heptanoyl CoA Phe C70CoA + 2 H+ ⇌ FADH2 + Phenyl hepta 2 enoyl CoA  (cytosol)
   Genes: bin1_fa_81

21. Acetyl CoA C acyltransferase  3 oxophenyloctanoyl CoA
   3 Oxophenyloctanoyl CoA + CoA → Acetyl-CoA + Phenyl Hexanoyl CoA Phe C160CoA  (cytosol)

22. Acyl CoA dehydrogenase  Phenylhexanoyl CoA
   FAD + Phenyl Hexanoyl CoA Phe C160CoA + 2 H+ ⇌ FADH2 + Phenyl hexa 2 enoyl CoA  (cytosol)
   Genes: bin1_fa_81

23. Acetyl CoA C acyltransferase  3 oxophenylheptanoyl CoA
   3 Oxophenylheptanoyl CoA + CoA → Acetyl-CoA + Phenyl Pentanoyl CoA Phe C50CoA  (cytosol)

24. Acyl CoA dehydrogenase  Phenylpentanoyl CoA
   FAD + Phenyl Pentanoyl CoA Phe C50CoA + 2 H+ ⇌ FADH2 + Phenyl pent 2 enoyl CoA  (cytosol)
   Genes: bin1_fa_81

25. Acetyl CoA C acyltransferase  3 oxophenylhexanoyl CoA
   3 Oxophenylhexanoyl CoA + CoA → Acetyl-CoA + 4 Phenyl butyryl CoA Phe C4CoA  (cytosol)

26. Acyl CoA dehydrogenase  Phenylbutyryl CoA
   FAD + 4 Phenyl butyryl CoA Phe C4CoA + 2 H+ ⇌ FADH2 + 4 Phenyl but 2 enoyl CoA  (cytosol)
   Genes: bin1_fa_81

27. Acetyl CoA C acyltransferase  3 oxophenylpentaoyl CoA
   3 Oxophenylpentanoyl CoA + CoA → Acetyl-CoA + 3 Phenyl propionyl CoA Phe C30 CoA  (cytosol)

28. Acyl CoA dehydrogenase  Phenylpropionyl CoA
   FAD + 3 Phenyl propionyl CoA Phe C30 CoA + 2 H+ ⇌ Cinnamoyl CoA + FADH2  (cytosol)
   Genes: bin1_fa_81

29. Cinnamoyl CoA Hydrolase
   Cinnamoyl CoA + H2O → Trans-Cinnamate + CoA + H+  (cytosol)

Genes: bin1_fa_36, bin1_fa_81, bin1_fa_33

Subsystem: Fatty Acid Metabolism